One subsystem of I46 (AGStecher/OMM12-Resource), a genome-scale metabolic model of [Clostridium] innocuum: 21 reactions and 9 genes.

1. ATP:acetate phosphotransferase, EC 2.7.2.1
   ATP + Acetate <-> ADP + Acetylphosphate  (cytosol)
   Genes: QQR26084_1

2. 2-phospho-D-glycerate hydro-lyase (phosphoenolpyruvate-forming), EC 4.2.1.11
   2-Phospho-D-glycerate <-> H2O + Phosphoenolpyruvate  (cytosol)
   Genes: QQR24979_1

3. ATP:pyruvate 2-O-phosphotransferase, EC 2.7.1.40
   H+ + ADP + Phosphoenolpyruvate -> Pyruvate + ATP  (cytosol)
   Genes: QQR26883_1

4. (S)-Lactate:NAD+ oxidoreductase, EC 1.1.1.27
   NAD + L-Lactate <-> H+ + Pyruvate + NADH  (cytosol)
   Genes: QQR25473_1 or QQR25474_1

5. GTP:pyruvate 2-O-phosphotransferase, EC 2.7.1.40
   H+ + Phosphoenolpyruvate + GDP -> Pyruvate + GTP  (cytosol)
   Genes: QQR26883_1

6. CTP:pyruvate 2-O-phosphotransferase, EC 2.7.1.40
   H+ + Phosphoenolpyruvate + CDP -> Pyruvate + CTP  (cytosol)
   Genes: QQR26883_1

7. UTP:pyruvate 2-O-phosphotransferase, EC 2.7.1.40
   H+ + UDP + Phosphoenolpyruvate -> Pyruvate + UTP  (cytosol)
   Genes: QQR26883_1

8. ITP:pyruvate 2-O-phosphotransferase, EC 2.7.1.40
   H+ + Phosphoenolpyruvate + IDP -> Pyruvate + ITP  (cytosol)
   Genes: QQR26883_1

9. dATP:pyruvate 2-O-phosphotransferase, EC 2.7.1.40
   H+ + Phosphoenolpyruvate + dADP -> Pyruvate + dATP  (cytosol)
   Genes: QQR26883_1

10. dGTP:pyruvate 2-O-phosphotransferase, EC 2.7.1.40
   H+ + Phosphoenolpyruvate + dGDP -> Pyruvate + dGTP  (cytosol)
   Genes: QQR26883_1

11. NTP:pyruvate O2-phosphotransferase, EC 2.7.1.40
   H+ + Phosphoenolpyruvate + NDP -> Pyruvate + NTP  (cytosol)
   Genes: QQR26883_1

12. D-glucose-6-phosphate aldose-ketose-isomerase, EC 5.3.1.9
   D-glucose-6-phosphate <-> D-fructose-6-phosphate  (cytosol)

13. beta-D-Glucose 6-phosphate ketol-isomerase, EC 5.3.1.9
   beta-D-Glucose 6-phosphate <-> D-fructose-6-phosphate  (cytosol)

14. D-Glyceraldehyde-3-phosphate:NAD+ oxidoreductase(phosphorylating), EC 1.2.1.12
   Phosphate + NAD + Glyceraldehyde3-phosphate <-> H+ + NADH + 1,3-Bisphospho-D-glycerate  (cytosol)
   Genes: QQR24967_1

15. ATP:3-phospho-D-glycerate 1-phosphotransferase, EC 2.7.2.3
   ATP + 3-Phosphoglycerate <-> ADP + 1,3-Bisphospho-D-glycerate  (cytosol)
   Genes: QQR27782_1

16. 2,3-bisphospho-D-glycerate 2-phosphohydrolase, EC 5.4.2.11, 3.1.3.13
   H2O + DPG -> Phosphate + 2 H+ + 3-Phosphoglycerate  (cytosol)
   Genes: QQR27014_1

17. 2-Phospho-D-glycerate 2,3-phosphomutase, EC 5.4.2.12
   2-Phospho-D-glycerate <-> 3-Phosphoglycerate  (cytosol)
   Genes: QQR24557_1 or QQR27014_1

18. alpha-D-Glucose 6-phosphate ketol-isomerase, EC 5.3.1.9
   D-glucose-6-phosphate <-> beta-D-Glucose 6-phosphate  (cytosol)

19. 3-Mercaptolactate:NAD+ oxidoreductase, EC 1.1.1.27
   NAD + 3-Mercaptolactate <-> H+ + NADH + Mercaptopyruvate  (cytosol)
   Genes: QQR25473_1 or QQR25474_1

20. 3-Phospho-D-erythronate hydro-lyase, EC 4.2.1.11
   3-Phospho-D-erythronate <-> H2O + Phosphoenol-4-deoxy-3-tetrulosonate  (cytosol)
   Genes: QQR24979_1

21. alpha-D-Glucose 6-phosphate ketol-isomerase, EC 5.3.1.9
   6-O-phosphonato-alpha-D-glucopyranose <-> 6-O-phosphonato-beta-D-fructofuranose  (cytosol)

Subsystem: BIFIDOSHUNT2